One subsystem of bin_019 (David-Lee86/min-com-choc), a genome-scale metabolic model of an organism or community that the file does not name: 3 reactions and 3 genes.

- L-aspartate + IMP + GTP -> N6-(1,2-dicarboxyethyl)AMP + phosphate + GDP + 2 H+ in the cytosol. IMP:L-aspartate ligase (GDP-forming), encoded by bin_019_contig17_35994_37292_-.
- N6-(1,2-dicarboxyethyl)AMP -> AMP + fumarate in the cytosol. N6-(1,2-Dicarboxyethyl)AMP AMP-lyase, encoded by bin_019_contig20_184519_185889_+.
- ATP + AMP <-> 2 ADP in the cytosol. ATP:AMP phosphotransferase, encoded by bin_019_contig18_2942_3586_+.

Genes: bin_019_contig17_35994_37292_-, bin_019_contig20_184519_185889_+, bin_019_contig18_2942_3586_+

Subsystem: adenosine ribonucleotides de novo biosynthesis